Reactions with no subsystem in Streptomyces coelicolor A3(2) (part 25 of 31)
Subsystem of EcscoGEM (Sco-GEM), a genome-scale metabolic model of Streptomyces coelicolor A3(2). It holds 6938 reactions and 1437 genes.

4721. methyl parathion hydrolase, EC 3.1.8.1
   H2O + methylparathion → 4-nitrophenol + dimethylthiophosphate + 2 H+  (cytoplasm)
   Genes: SCO0130

4722. 4-nitrophenol 2-monooxygenase, EC 1.14.13.29
   4-nitrophenol + 2 H+ + NADH + O2 → 4-nitrocatechol + H2O + NAD+  (cytoplasm)
   Genes: SCO4280

4723. methyl tert-butyl ether monooxygenase
   H+ + methyltert-butylether + NADH + O2 → H2O + NAD+ + tert-butoxymethanol  (cytoplasm)
   Genes: SCO2106

4724. R-NADHX synthetase
   H2O + NADH → (R)-NADHX  (cytoplasm)

4725. NADHX epimerase (No1)
   (R)-NADHX + 1.5204e-07 prot_O86783 → (S)-NADHX  (cytoplasm)
   Genes: SCO4742

4726. (S)-NADHX dehydratase (No1)
   ADP + (S)-NADHX + 1.5204e-07 prot_O86783 → AMP + H+ + NADH + Phosphate  (cytoplasm)
   Genes: SCO4742

4727. S-NADHX synthetase
   H2O + NADH → (S)-NADHX  (cytoplasm)

4728. nicotine monooxygenase, EC 1.14.13.8
   NADPH + (S)-nicotine + O2 → H2O + NADP+ + nicotine-1'-N-oxide  (cytoplasm)
   Genes: SCO0122 or SCO7468

4729. O-[5-(oxidonitroso)-4-oxocyclohex-2-en-1-ylidenenitroso]oxidanidolate reductase
   Reduced-Factor-F420 + 2 H+ + O-[5-(oxidonitroso)-4-oxocyclohex-2-en-1-ylidenenitroso]oxidanidolate → 2,4-dinitrocyclohexan-1-one + Oxidized-Factor-F420  (cytoplasm)
   Genes: SCO1453

4730. O-[3-nitro-5-(oxidonitroso)-4-oxocyclohex-2-en-1-ylidenenitroso]oxidanidolate reductase
   Reduced-Factor-F420 + O-[3-nitro-5-(oxidonitroso)-4-oxocyclohex-2-en-1-ylidenenitroso]oxidanidolate → O-[5-(hydroxynitroso)-3-(oxidonitroso)-2-oxocyclohexylidenenitroso]oxidanidolate + Oxidized-Factor-F420  (cytoplasm)
   Genes: SCO1453

4731. 2-oxopent-4-enoate hydratase, EC 4.2.1.80
   H2O + 2-oxopent-4-enoate → 4-hydroxy-2-ketovalerate  (cytoplasm)
   Genes: SCP1299 or SCP155c

4732. cyclase (No1)
   4-hydroxy-2-ketovalerate + 1.2401e-05 prot_Q9S2T7 → Acetaldehyde + Pyruvate  (cytoplasm)
   Genes: SCO2048

4733. propane 2-monooxygenase, EC 1.14.13.227
   H+ + NADH + O2 + propane → propan-2-ol + H2O + NAD+  (cytoplasm)
   Genes: SCO0103

4734. Quinolinate hydratase (spontaneous)
   aminocarboxymuconatesemialdehyde → H2O + Quinolinate  (cytoplasm)

4735. alpha-D-ribose 1-methylphosphonate 5-triphosphate synthase, EC 2.7.8.37
   ATP + methylphosphonate → Adenine + alpha-D-ribose-1-methylphosphonate-5-triphosphate  (cytoplasm)
   Genes: SCO6111 or SCO7680

4736. tert-butyl formate deformylase
   H2O + tert-butylformate → Formate + H+ + tert-butylalcohol  (cytoplasm)
   Genes: SCO7131

4737. tetrachlorobenzoquinone reductase, EC 1.1.1.404
   NADH + 2,3,5,6-tetrachloro-1,4-benzoquinone → H+ + NAD+ + 2,3,5,6-tetrachlorohydroquinone  (cytoplasm)
   Genes: SCO6678

4738. Toluene dioxygenase, EC 1.14.12.11
   H+ + NADH + O2 + toluene → NAD+ + toluene-cis-1,2-dihydrodiol  (cytoplasm)

4739. XXLG xyloglucan oligosaccharide beta-galactosidase, EC 3.2.1.23
   H2O + XXLGxyloglucanoligosaccharide → XXXGxyloglucanoligosaccharide + D-Galactose  (cytoplasm)
   Genes: SCO2430

4740. D-galactose 1-epimerase (arm)
   D-Galactose → pmet_GALM2  (cytoplasm)
   Genes: SCO2393 or SCO2407

4741. D-galactose 1-epimerase (No1)
   1.6835e-08 prot_Q9RDP4 + pmet_GALM2 → alpha-D-Galactose  (cytoplasm)
   Genes: SCO2393

4742. ATP:alpha-D-galactose 1-phosphotransferase (No1)
   ATP + alpha-D-Galactose + 1.9026e-06 prot_Q9K3S8 → ADP + alpha-D-Galactose 1-phosphate + H+  (cytoplasm)
   Genes: SCO3136

4743. D-galactose 1-epimerase (reversible) (arm)
   alpha-D-Galactose → pmet_GALM2_REV  (cytoplasm)
   Genes: SCO2393 or SCO2407

4744. D-galactose 1-epimerase (reversible) (No1)
   2.3148e-08 prot_Q9RDP4 + pmet_GALM2_REV → D-Galactose  (cytoplasm)
   Genes: SCO2393

4745. D-galactose 1-epimerase (reversible) (No2)
   2.3148e-08 prot_Q9RDN0 + pmet_GALM2_REV → D-Galactose  (cytoplasm)
   Genes: SCO2407

4746. D-galactose 1-epimerase (No2)
   1.6835e-08 prot_Q9RDN0 + pmet_GALM2 → alpha-D-Galactose  (cytoplasm)
   Genes: SCO2407

4747. XLLG xyloglucan oligosaccharide beta-galactosidase, EC 3.2.1.23
   2 H2O + XLLGxyloglucanoligosaccharide → XXXGxyloglucanoligosaccharide + 2 D-Galactose  (cytoplasm)
   Genes: SCO2430

4748. XLXG xyloglucan oligosaccharide beta-galactosidase, EC 3.2.1.23
   H2O + XLXGxyloglucanoligosaccharide → XXXGxyloglucanoligosaccharide + D-Galactose  (cytoplasm)
   Genes: SCO2430

4749. 2-chloroacrylate reductase (arm)
   2-chloroacrylate + H+ + NADPH → pmet_2CLRED  (cytoplasm)
   Genes: SCO3823 or SCO1199 or SCO4266 or SCO0780 or SCO5073

4750. 2-chloroacrylate reductase (No1)
   pmet_2CLRED + 7.5689e-06 prot_Q9XA55 → (S)-2-chloropropanoate + NADP+  (cytoplasm)
   Genes: SCO3823

4751. 2-chloroacrylate reductase (No2)
   pmet_2CLRED + 7.5689e-06 prot_Q9RJX1 → (S)-2-chloropropanoate + NADP+  (cytoplasm)
   Genes: SCO1199

4752. 2-chloroacrylate reductase (No3)
   pmet_2CLRED + 7.5689e-06 prot_Q9FBQ4 → (S)-2-chloropropanoate + NADP+  (cytoplasm)
   Genes: SCO4266

4753. 2-chloroacrylate reductase (No4)
   pmet_2CLRED + 7.5689e-06 prot_Q7AKR2 → (S)-2-chloropropanoate + NADP+  (cytoplasm)
   Genes: SCO0780

4754. 2-chloroacrylate reductase (No5)
   pmet_2CLRED + 7.5689e-06 prot_Q53927 + 7.5689e-06 prot_Q7AKI0 → (S)-2-chloropropanoate + NADP+  (cytoplasm)
   Genes: SCO5073

4755. 2-ketogluconokinase (arm)
   2-keto-D-gluconate + ATP → pmet_2DHGLCK  (cytoplasm)
   Genes: SCO3474 or SCO3494 or SCO0851

4756. 2-ketogluconokinase (No1)
   pmet_2DHGLCK + 0.00012626 prot_Q9RKG3 → 2-dehydro-6-phospho-D-gluconate + ADP + H+  (cytoplasm)
   Genes: SCO3474

4757. 2-ketogluconokinase (No2)
   pmet_2DHGLCK + 0.00012626 prot_Q9RKE4 → 2-dehydro-6-phospho-D-gluconate + ADP + H+  (cytoplasm)
   Genes: SCO3494

4758. 2-ketogluconokinase (No3)
   pmet_2DHGLCK + 0.00012626 prot_Q9RCW0 → 2-dehydro-6-phospho-D-gluconate + ADP + H+  (cytoplasm)
   Genes: SCO0851

4759. L-4-hydroxyglutamate semialdehyde dehydrogenase (arm)
   L-4-Hydroxyglutamate semialdehyde + H2O + NAD+ → pmet_4HGLSD  (cytoplasm)
   Genes: SCO5520 or SCO3835

4760. L-4-hydroxyglutamate semialdehyde dehydrogenase (No1)
   pmet_4HGLSD + 1.1111e-05 prot_Q8CJR1 → L-erythro-4-Hydroxyglutamate + 2 H+ + NADH  (cytoplasm)
   Genes: SCO5520

4761. L-4-hydroxyglutamate semialdehyde dehydrogenase (No2)
   pmet_4HGLSD + 1.1111e-05 prot_Q9XA29 → L-erythro-4-Hydroxyglutamate + 2 H+ + NADH  (cytoplasm)
   Genes: SCO3835

4762. 6-phospho-beta-glucosidase (arm)
   H2O + Salicin 6-phosphate → pmet_6PHBG  (cytoplasm)
   Genes: SCO2661 or SCO6670

4763. 6-phospho-beta-glucosidase (No1)
   pmet_6PHBG + 1.4245e-06 prot_Q9L260 → 2-(Hydroxymethyl)phenol + D-Glucose 6-phosphate  (cytoplasm)
   Genes: SCO2661

4764. 6-phospho-beta-glucosidase (No2)
   pmet_6PHBG + 1.4245e-06 prot_O88026 → 2-(Hydroxymethyl)phenol + D-Glucose 6-phosphate  (cytoplasm)
   Genes: SCO6670

4765. guanidinobutyramidase (arm)
   4-guanidinobutyramide + H2O → pmet_AMID  (cytoplasm)
   Genes: SCO6344 or SCO7601

4766. guanidinobutyramidase (No1)
   4.996e-06 prot_O86613 + pmet_AMID → 4-guanidinobutanoate + Ammonium  (cytoplasm)
   Genes: SCO6344

4767. guanidinobutyrase;guanidinobutyrate amidinohydrolase (No1)
   4-guanidinobutanoate + H2O + 0.0086806 prot_Q8CJY5 → 4-Aminobutanoate + Urea  (cytoplasm)
   Genes: SCO2770

4768. guanidinobutyramidase (No2)
   4.996e-06 prot_Q9EWI3 + pmet_AMID → 4-guanidinobutanoate + Ammonium  (cytoplasm)
   Genes: SCO7601

4769. amidase;acrylamide amidase (arm)
   acrylamide + H2O → pmet_AMID5  (cytoplasm)
   Genes: SCO6344 or SCO7601

4770. amidase;acrylamide amidase (No1)
   0.00013228 prot_O86613 + pmet_AMID5 → acrylate + Ammonium  (cytoplasm)
   Genes: SCO6344

4771. amidase;acrylamide amidase (No2)
   0.00013228 prot_Q9EWI3 + pmet_AMID5 → acrylate + Ammonium  (cytoplasm)
   Genes: SCO7601

4772. aminopeptidase (pro-gly) (arm)
   H2O + L-Prolinylglycine → pmet_AMPTASEPG  (cytoplasm)
   Genes: SCO2018 or SCO2635 or SCO2643

4773. aminopeptidase (pro-gly) (No1)
   1.3041e-05 prot_Q9S2I5 + pmet_AMPTASEPG → Glycine + L-Proline  (cytoplasm)
   Genes: SCO2018

4774. Proline dehydrogenase (No1)
   FAD + L-Proline + 1.3053e-06 prot_Q9Z560 → 1-Pyrroline-5-carboxylate + FADH2 + H+  (cytoplasm)
   Genes: SCO5519

4775. 1-pyrroline-5-carboxylate dehydrogenase (arm)
   1-Pyrroline-5-carboxylate + 2 H2O + NAD+ → pmet_P5CD  (cytoplasm)
   Genes: SCO5520 or SCO3835

4776. 1-pyrroline-5-carboxylate dehydrogenase (No1)
   1.1111e-05 prot_Q8CJR1 + pmet_P5CD → L-Glutamate + H+ + NADH  (cytoplasm)
   Genes: SCO5520

4777. 1-pyrroline-5-carboxylate dehydrogenase (No2)
   1.1111e-05 prot_Q9XA29 + pmet_P5CD → L-Glutamate + H+ + NADH  (cytoplasm)
   Genes: SCO3835

4778. pyrroline-5-carboxylate reductase (No1)
   1-Pyrroline-5-carboxylate + 2 H+ + NADPH + 6.1496e-07 prot_Q9X8G1 → NADP+ + L-Proline  (cytoplasm)
   Genes: SCO3337

4779. proline racemase (No1)
   L-Proline + 1.9631e-05 prot_Q93RX9 → D-proline  (cytoplasm)
   Genes: SCO6293

4780. D-Proline:oxygen oxidoreductase (No1)
   O2 + D-proline + 3.1855e-06 prot_Q9X7P6 → Hydrogen peroxide + 1-pyrroline-2-carboxylate  (cytoplasm)
   Genes: SCO6740

4781. proline racemase (reversible) (No1)
   D-proline + 0.00011201 prot_Q93RX9 → L-Proline  (cytoplasm)
   Genes: SCO6293

4782. L-prolyladenylate synthase (No1)
   ATP + H+ + L-Proline + 2.7612e-06 prot_O54154 → Diphosphate + L-prolyl-AMP  (cytoplasm)
   Genes: SCO5891

4783. aminopeptidase (pro-gly) (No2)
   1.3041e-05 prot_Q9L200 + pmet_AMPTASEPG → Glycine + L-Proline  (cytoplasm)
   Genes: SCO2635

4784. aminopeptidase (pro-gly) (No3)
   1.3041e-05 prot_Q9L1Z2 + pmet_AMPTASEPG → Glycine + L-Proline  (cytoplasm)
   Genes: SCO2643

4785. b-glucosidase (cellobiose) (arm)
   Cellobiose + H2O → pmet_BGLA  (cytoplasm)
   Genes: SCO0293 or SCO0458 or SCO1059 or SCO2531 or SCO2798 or SCO5685 or SCO6597 or SCO6604 or SCO7031 or SCO7558

4786. b-glucosidase (cellobiose) (No1)
   pmet_BGLA + 7.8027e-06 prot_Q9RL24 → 2 D-Glucose  (cytoplasm)
   Genes: SCO0293

4787. b-glucosidase (cellobiose) (No2)
   pmet_BGLA + 7.8027e-06 prot_Q9RL29 → 2 D-Glucose  (cytoplasm)
   Genes: SCO0458

4788. b-glucosidase (cellobiose) (No3)
   pmet_BGLA + 7.8027e-06 prot_Q9K440 → 2 D-Glucose  (cytoplasm)
   Genes: SCO1059

4789. b-glucosidase (cellobiose) (No4)
   pmet_BGLA + 7.8027e-06 prot_Q9L2L6 → 2 D-Glucose  (cytoplasm)
   Genes: SCO2531

4790. b-glucosidase (cellobiose) (No5)
   pmet_BGLA + 7.8027e-06 prot_Q9F3I3 → 2 D-Glucose  (cytoplasm)
   Genes: SCO2798

4791. b-glucosidase (cellobiose) (No6)
   pmet_BGLA + 7.8027e-06 prot_Q9KYT0 → 2 D-Glucose  (cytoplasm)
   Genes: SCO5685

4792. b-glucosidase (cellobiose) (No7)
   pmet_BGLA + 7.8027e-06 prot_O87852 → 2 D-Glucose  (cytoplasm)
   Genes: SCO6597

4793. b-glucosidase (cellobiose) (No8)
   pmet_BGLA + 7.8027e-06 prot_Q8CJM3 → 2 D-Glucose  (cytoplasm)
   Genes: SCO6604

4794. b-glucosidase (cellobiose) (No9)
   pmet_BGLA + 7.8027e-06 prot_Q9L024 → 2 D-Glucose  (cytoplasm)
   Genes: SCO7031

4795. b-glucosidase (cellobiose) (No10)
   pmet_BGLA + 7.8027e-06 prot_Q9F3B7 → 2 D-Glucose  (cytoplasm)
   Genes: SCO7558

4796. catalase (arm)
   2 Hydrogen peroxide → pmet_CAT  (cytoplasm)
   Genes: SCO0379 or SCO0560 or (SCO0666 and SCO2529) or SCO6204 or SCO7590

4797. catalase (No1)
   7.716e-10 prot_Q9RJK9 + pmet_CAT → 2 H2O + O2  (cytoplasm)
   Genes: SCO0379

4798. catalase (No2)
   2.4155e-08 prot_Q9RJH9 + pmet_CAT → 2 H2O + O2  (cytoplasm)
   Genes: SCO0560

4799. catalase (No3)
   7.716e-10 prot_Q7AKS0 + pmet_CAT + 7.716e-10 prot_Q9L2L8 → 2 H2O + O2  (cytoplasm)
   Genes: SCO0666 and SCO2529

4800. catalase (No4)
   7.716e-10 prot_Q9Z598 + pmet_CAT → 2 H2O + O2  (cytoplasm)
   Genes: SCO6204

4801. catalase (No5)
   7.716e-10 prot_Q9EWJ4 + pmet_CAT → 2 H2O + O2  (cytoplasm)
   Genes: SCO7590

4802. chloroacetate dehalogenase (arm)
   chloroacetate + H2O → pmet_CLADHAL  (cytoplasm)
   Genes: SCO0404 or SCO0899 or SCO1097 or SCO3446 or SCO7205 or SCO7440

4803. chloroacetate dehalogenase (No1)
   pmet_CLADHAL + 1.7581e-06 prot_Q9RJT2 → Chloride + Glycolate + H+  (cytoplasm)
   Genes: SCO0404

4804. chloroacetate dehalogenase (No2)
   pmet_CLADHAL + 1.7581e-06 prot_Q9RD12 → Chloride + Glycolate + H+  (cytoplasm)
   Genes: SCO0899

4805. chloroacetate dehalogenase (No3)
   pmet_CLADHAL + 1.7581e-06 prot_Q9K3Q1 → Chloride + Glycolate + H+  (cytoplasm)
   Genes: SCO1097

4806. chloroacetate dehalogenase (No4)
   pmet_CLADHAL + 1.7581e-06 prot_Q9RKI6 → Chloride + Glycolate + H+  (cytoplasm)
   Genes: SCO3446

4807. chloroacetate dehalogenase (No5)
   pmet_CLADHAL + 3.3069e-06 prot_Q9K480 → Chloride + Glycolate + H+  (cytoplasm)
   Genes: SCO7205

4808. chloroacetate dehalogenase (No6)
   pmet_CLADHAL + 1.7581e-06 prot_Q9L120 → Chloride + Glycolate + H+  (cytoplasm)
   Genes: SCO7440

4809. 2-hydroxy-5-carboxymethylmuconate semialdehyde dehydrogenase (arm)
   2-hydroxy-5-carboxymethylmuconatesemialdehyde + H2O + NAD+ → pmet_CMCMSAD  (cytoplasm)
   Genes: SCO1612 or SCO1706 or SCO4913 or SCO5666 or SCO7139

4810. 2-hydroxy-5-carboxymethylmuconate semialdehyde dehydrogenase (No1)
   2.8696e-06 prot_O88069 + pmet_CMCMSAD → 5-carboxymethyl-2-hydroxymuconate + 2 H+ + NADH  (cytoplasm)
   Genes: SCO1612

4811. 5-carboxymethyl-2-hydroxymuconate isomerase (No1)
   5-carboxymethyl-2-hydroxymuconate + 3.5921e-06 prot_Q9KZ12 → (3E,5R)-5-carboxy-2-oxohept-3-enedioate  (cytoplasm)
   Genes: SCO2225

4812. 5-oxopent-3-ene-1,2,5-tricarboxylate carboxy-lyase
   (3E,5R)-5-carboxy-2-oxohept-3-enedioate + H+ → (2Z,4Z)-2-hydroxyhepta-2,4-dienedioate + CO2  (cytoplasm)
   Genes: SCO5546

4813. 2-oxohept-3-enedioate isomerase
   (2Z,4Z)-2-hydroxyhepta-2,4-dienedioate → (4Z)-2-oxohept-4-enedioate  (cytoplasm)
   Genes: SCO5546

4814. 2-hydroxy-5-carboxymethylmuconate semialdehyde dehydrogenase (No2)
   1.1574e-06 prot_Q9S246 + pmet_CMCMSAD → 5-carboxymethyl-2-hydroxymuconate + 2 H+ + NADH  (cytoplasm)
   Genes: SCO1706

4815. 2-hydroxy-5-carboxymethylmuconate semialdehyde dehydrogenase (No3)
   1.1574e-06 prot_Q9AD84 + pmet_CMCMSAD → 5-carboxymethyl-2-hydroxymuconate + 2 H+ + NADH  (cytoplasm)
   Genes: SCO4913

4816. 2-hydroxy-5-carboxymethylmuconate semialdehyde dehydrogenase (No4)
   1.0064e-06 prot_Q8CJQ9 + pmet_CMCMSAD → 5-carboxymethyl-2-hydroxymuconate + 2 H+ + NADH  (cytoplasm)
   Genes: SCO5666

4817. 2-hydroxy-5-carboxymethylmuconate semialdehyde dehydrogenase (No5)
   1.0064e-06 prot_Q8CJK9 + pmet_CMCMSAD → 5-carboxymethyl-2-hydroxymuconate + 2 H+ + NADH  (cytoplasm)
   Genes: SCO7139

4818. cumic aldehyde dehydrogenase (arm)
   H2O + NAD+ + p-cumicaldehyde → pmet_CUMALDH  (cytoplasm)
   Genes: SCO1612 or SCO1706 or SCO7139

4819. cumic aldehyde dehydrogenase (No1)
   2.8696e-06 prot_O88069 + pmet_CUMALDH → 2 H+ + NADH + p-cumate  (cytoplasm)
   Genes: SCO1612

4820. cumic aldehyde dehydrogenase (No2)
   1.1574e-06 prot_Q9S246 + pmet_CUMALDH → 2 H+ + NADH + p-cumate  (cytoplasm)
   Genes: SCO1706

4821. cumic aldehyde dehydrogenase (No3)
   1.1574e-06 prot_Q8CJK9 + pmet_CUMALDH → 2 H+ + NADH + p-cumate  (cytoplasm)
   Genes: SCO7139

4822. cob(I)yrinic acid a,c-diamide adenosyltransferase (arm)
   ATP + Cob(I)yrinate a,c diamide + H+ → pmet_CYRDAAT  (cytoplasm)
   Genes: SCO1851 or SCO5381

4823. cob(I)yrinic acid a,c-diamide adenosyltransferase (No1)
   0.0092593 prot_Q9RJ17 + pmet_CYRDAAT → Adenosyl cobyrinate diamide + Inorganic triphosphate  (cytoplasm)
   Genes: SCO1851

4824. cob(I)yrinic acid a,c-diamide adenosyltransferase (No2)
   0.0092593 prot_Q9K4D0 + pmet_CYRDAAT → Adenosyl cobyrinate diamide + Inorganic triphosphate  (cytoplasm)
   Genes: SCO5381

4825. cytidine deaminase (arm)
   Cytidine + H2O + H+ → pmet_CYTD  (cytoplasm)
   Genes: SCO4889 or SCO5680

4826. cytidine deaminase (No1)
   pmet_CYTD + 5.787e-05 prot_Q9AK37 → Ammonium + Uridine  (cytoplasm)
   Genes: SCO4889

4827. Uridine hydrolase (No1)
   H2O + Uridine + 6.0386e-06 prot_Q9F2K2 → D-Ribose + Uracil  (cytoplasm)
   Genes: SCO3779

4828. uridine kinase (No1)
   ATP + Uridine + 0.067751 prot_Q9AD86 → ADP + H+ + UMP  (cytoplasm)
   Genes: SCO4909

4829. ADDED (No1)
   GTP + Uridine + 0.067751 prot_Q9AD86 → GDP + H+ + UMP  (cytoplasm)
   Genes: SCO4909

4830. cytidine deaminase (No2)
   pmet_CYTD + 5.787e-05 prot_Q9KYT5 → Ammonium + Uridine  (cytoplasm)
   Genes: SCO5680

4831. diacetylchitobiose hydrolase (arm)
   N,N'-diacetylchitobiose + H2O → pmet_DCH  (cytoplasm)
   Genes: SCO0534 or SCO2758 or SCO2786 or SCO2943 or SCO4860 or SCO5235 or SCO6032

4832. diacetylchitobiose hydrolase (No1)
   pmet_DCH + 5.763e-07 prot_Q9RK76 → 2 N-Acetyl-D-glucosamine  (cytoplasm)
   Genes: SCO0534

4833. glycerol teichoic acid synthesis (no sub, n=25)
   N-Acetyl-D-glucosamine + 25 CDPglycerol + UDP-N-acetyl-D-mannosamine → 25 CMP + glycerol teichoic acid (n=25), unlinked, unsubstituted + 26 H+ + UDP  (cytoplasm)

4834. N-acetylglucosamine kinase (No1)
   N-Acetyl-D-glucosamine + ATP + 1.8618e-07 prot_Q9KXV6 → N-Acetyl-D-glucosamine 6-phosphate + ADP + H+  (cytoplasm)
   Genes: SCO4285

4835. diacetylchitobiose hydrolase (No2)
   pmet_DCH + 5.763e-07 prot_Q9RDG9 → 2 N-Acetyl-D-glucosamine  (cytoplasm)
   Genes: SCO2758

4836. diacetylchitobiose hydrolase (No3)
   pmet_DCH + 5.763e-07 prot_Q9L068 → 2 N-Acetyl-D-glucosamine  (cytoplasm)
   Genes: SCO2786

4837. diacetylchitobiose hydrolase (No4)
   pmet_DCH + 5.763e-07 prot_Q9L1V1 → 2 N-Acetyl-D-glucosamine  (cytoplasm)
   Genes: SCO2943

4838. diacetylchitobiose hydrolase (No5)
   pmet_DCH + 5.763e-07 prot_Q8CJS6 → 2 N-Acetyl-D-glucosamine  (cytoplasm)
   Genes: SCO4860

4839. diacetylchitobiose hydrolase (No6)
   pmet_DCH + 5.763e-07 prot_Q9K488 → 2 N-Acetyl-D-glucosamine  (cytoplasm)
   Genes: SCO5235

4840. diacetylchitobiose hydrolase (No7)
   pmet_DCH + 5.763e-07 prot_O69862 → 2 N-Acetyl-D-glucosamine  (cytoplasm)
   Genes: SCO6032

4841. deoxycytidine deaminase (arm)
   Deoxycytidine + H2O + H+ → pmet_DCYTD  (cytoplasm)
   Genes: SCO4889 or SCO5680

4842. deoxycytidine deaminase (No1)
   5.787e-05 prot_Q9AK37 + pmet_DCYTD → Deoxyuridine + Ammonium  (cytoplasm)
   Genes: SCO4889

4843. deoxycytidine deaminase (No2)
   5.787e-05 prot_Q9KYT5 + pmet_DCYTD → Deoxyuridine + Ammonium  (cytoplasm)
   Genes: SCO5680

4844. 1-Deoxy-D-xylulose kinase (arm)
   ATP + 1-deoxy-D-xylulose → pmet_DXYLK  (cytoplasm)
   Genes: SCO1170 or SCO2462

4845. 1-Deoxy-D-xylulose kinase (No1)
   pmet_DXYLK + 0.00055556 prot_Q9RK00 → ADP + 1-deoxy-D-xylulose 5-phosphate + H+  (cytoplasm)
   Genes: SCO1170

4846. 1-Deoxy-D-xylulose kinase (No2)
   pmet_DXYLK + 0.00055556 prot_Q8CJZ5 → ADP + 1-deoxy-D-xylulose 5-phosphate + H+  (cytoplasm)
   Genes: SCO2462

4847. epimelibiose galactohydrolase (arm)
   Epimelibiose + H2O → pmet_EPMGH  (cytoplasm)
   Genes: SCO0274 or SCO0284 or SCO0541

4848. epimelibiose galactohydrolase (No1)
   pmet_EPMGH + 8.4714e-08 prot_Q9S2D9 → D-Galactose + D-Mannose  (cytoplasm)
   Genes: SCO0274

4849. Mannose isomerase (spontaneous) (reversible)
   D-Mannose → aldehydo-D-mannose  (cytoplasm)

4850. Mannose isomerase (spontaneous)
   aldehydo-D-mannose → D-Mannose  (cytoplasm)

4851. epimelibiose galactohydrolase (No2)
   pmet_EPMGH + 8.4714e-08 prot_Q9S2C9 → D-Galactose + D-Mannose  (cytoplasm)
   Genes: SCO0284

4852. epimelibiose galactohydrolase (No3)
   pmet_EPMGH + 8.4714e-08 prot_Q9RK69 → D-Galactose + D-Mannose  (cytoplasm)
   Genes: SCO0541

4853. galactarate dehydratase;D-galactarate dehydratase (arm)
   galactarate → pmet_GALCTD  (cytoplasm)
   Genes: SCO0347 or SCO0358 or SCO3480 or SCO7415

4854. galactarate dehydratase;D-galactarate dehydratase (No1)
   1.2626e-05 prot_Q9RJW3 + pmet_GALCTD → 5-Dehydro-4-deoxy-D-glucarate + H2O  (cytoplasm)
   Genes: SCO0347

4855. 5-dehydro-4-deoxyglucarate dehydratase (arm)
   5-Dehydro-4-deoxy-D-glucarate + H+ → pmet_D4DGCD  (cytoplasm)
   Genes: SCO1895 or SCO2543

4856. 5-dehydro-4-deoxyglucarate dehydratase (No1)
   pmet_D4DGCD + 7.1225e-05 prot_Q9X9X7 → 2,5-Dioxopentanoate + CO2 + H2O  (cytoplasm)
   Genes: SCO1895

4857. 5-dehydro-4-deoxyglucarate dehydratase (No2)
   pmet_D4DGCD + 7.1225e-05 prot_Q9RDE8 → 2,5-Dioxopentanoate + CO2 + H2O  (cytoplasm)
   Genes: SCO2543

4858. galactarate dehydratase;D-galactarate dehydratase (No2)
   1.2626e-05 prot_Q9RJV2 + pmet_GALCTD → 5-Dehydro-4-deoxy-D-glucarate + H2O  (cytoplasm)
   Genes: SCO0358

4859. galactarate dehydratase;D-galactarate dehydratase (No3)
   1.2626e-05 prot_Q9RKF7 + pmet_GALCTD → 5-Dehydro-4-deoxy-D-glucarate + H2O  (cytoplasm)
   Genes: SCO3480

4860. galactarate dehydratase;D-galactarate dehydratase (No4)
   pmet_GALCTD + 1.2626e-05 prot_Q9L144 → 5-Dehydro-4-deoxy-D-glucarate + H2O  (cytoplasm)
   Genes: SCO7415

4861. galactonate dehydratase (arm)
   D-Galactonate → pmet_GALCTND  (cytoplasm)
   Genes: SCO2401 or SCO3475

4862. galactonate dehydratase (No1)
   1.3537e-05 prot_Q9RDN6 + pmet_GALCTND → 2-Dehydro-3-deoxy-D-galactonate + H2O  (cytoplasm)
   Genes: SCO2401

4863. 2-dehydro-3-deoxygalactonokinase (No1)
   2-Dehydro-3-deoxy-D-galactonate + ATP + 2.5253e-05 prot_Q93JK6 → 2-dehydro-3-deoxy-D-galactonate6-phosphate + ADP + H+  (cytoplasm)
   Genes: SCO4988

4864. galactonate dehydratase (No2)
   pmet_GALCTND + 1.3537e-05 prot_Q9RKG2 → 2-Dehydro-3-deoxy-D-galactonate + H2O  (cytoplasm)
   Genes: SCO3475

4865. 1-alpha-D-Galactosyl-myo-inositol galactohydrolase (arm)
   1-alpha-D-Galactosyl-myo-inositol + H2O → pmet_GALIGH  (cytoplasm)
   Genes: SCO0274 or SCO0284 or SCO0541

4866. 1-alpha-D-Galactosyl-myo-inositol galactohydrolase (No1)
   8.4714e-08 prot_Q9S2D9 + pmet_GALIGH → D-Galactose + myo-Inositol  (cytoplasm)
   Genes: SCO0274

4867. 1-alpha-D-Galactosyl-myo-inositol galactohydrolase (No2)
   8.4714e-08 prot_Q9S2C9 + pmet_GALIGH → D-Galactose + myo-Inositol  (cytoplasm)
   Genes: SCO0284

4868. 1-alpha-D-Galactosyl-myo-inositol galactohydrolase (No3)
   8.4714e-08 prot_Q9RK69 + pmet_GALIGH → D-Galactose + myo-Inositol  (cytoplasm)
   Genes: SCO0541

4869. a-galactosidase (melibiose) (arm)
   H2O + Melibiose → pmet_GALS3  (cytoplasm)
   Genes: SCO0274 or SCO0284 or SCO0541

4870. a-galactosidase (melibiose) (No1)
   6.2004e-07 prot_Q9S2D9 + pmet_GALS3 → D-Galactose + D-Glucose  (cytoplasm)
   Genes: SCO0274

4871. a-galactosidase (melibiose) (No2)
   6.2004e-07 prot_Q9S2C9 + pmet_GALS3 → D-Galactose + D-Glucose  (cytoplasm)
   Genes: SCO0284

4872. a-galactosidase (melibiose) (No3)
   6.2004e-07 prot_Q9RK69 + pmet_GALS3 → D-Galactose + D-Glucose  (cytoplasm)
   Genes: SCO0541

4873. GDP diphosphokinase (arm)
   ATP + GDP → pmet_GDPDPK  (cytoplasm)
   Genes: SCO1513 or SCO5794

4874. GDP diphosphokinase (No1)
   pmet_GDPDPK + 3.8052e-06 prot_P52560 → AMP + H+ + Guanosine 3',5'-bis(diphosphate)  (cytoplasm)
   Genes: SCO1513

4875. guanosine-3',5'-bis(diphosphate) 3'-diphosphatase (arm)
   H2O + Guanosine 3',5'-bis(diphosphate) → pmet_PPGPPDP  (cytoplasm)
   Genes: SCO1513 or SCO5794

4876. guanosine-3',5'-bis(diphosphate) 3'-diphosphatase (No1)
   2.1872e-06 prot_P52560 + pmet_PPGPPDP → GDP + Diphosphate  (cytoplasm)
   Genes: SCO1513

4877. guanosine-3',5'-bis(diphosphate) 3'-diphosphatase (No2)
   2.1872e-06 prot_O69970 + pmet_PPGPPDP → GDP + Diphosphate  (cytoplasm)
   Genes: SCO5794

4878. GDP diphosphokinase (No2)
   pmet_GDPDPK + 3.8052e-06 prot_O69970 → AMP + H+ + Guanosine 3',5'-bis(diphosphate)  (cytoplasm)
   Genes: SCO5794

4879. galactosylglycerol galactohydrolase (arm)
   Galactosylglycerol + H2O → pmet_GGLGH  (cytoplasm)
   Genes: SCO0274 or SCO0284 or SCO0541

4880. galactosylglycerol galactohydrolase (No1)
   8.4714e-08 prot_Q9S2D9 + pmet_GGLGH → D-Galactose + Glycerol  (cytoplasm)
   Genes: SCO0274

4881. galactosylglycerol galactohydrolase (No2)
   8.4714e-08 prot_Q9S2C9 + pmet_GGLGH → D-Galactose + Glycerol  (cytoplasm)
   Genes: SCO0284

4882. galactosylglycerol galactohydrolase (No3)
   8.4714e-08 prot_Q9RK69 + pmet_GGLGH → D-Galactose + Glycerol  (cytoplasm)
   Genes: SCO0541

4883. Glycerophosphodiester phosphodiesterase (Glycerophosphocholine) (arm)
   sn-Glycero-3-phosphocholine + H2O → pmet_GPDDA1  (cytoplasm)
   Genes: SCO1090 or SCO1419 or SCO1565 or SCO1968 or SCO3976 or SCO5661 or SCO7550

4884. Glycerophosphodiester phosphodiesterase (Glycerophosphocholine) (No1)
   pmet_GPDDA1 + 8.4175e-05 prot_Q9K3Q8 → Choline + Glycerol 3-phosphate + H+  (cytoplasm)
   Genes: SCO1090

4885. choline dehydrogenase (arm)
   Choline + NAD+ → pmet_CHOLD  (cytoplasm)
   Genes: SCO4829 or SCO0199 or SCO1705 or SCO7362

4886. choline dehydrogenase (No1)
   pmet_CHOLD + 1.7156e-06 prot_Q9K3J1 → Betaine aldehyde + H+ + NADH  (cytoplasm)
   Genes: SCO4829

4887. betaine aldehyde:oxygen oxidoreductase, EC 1.1.3.17
   Betaine aldehyde + H2O + O2 → Glycine betaine + Hydrogen peroxide + H+  (cytoplasm)

4888. betaine aldehyde dehydratase (spontaneous) (reversible)
   Betaine aldehyde + H2O → betainealdehydehydrate  (cytoplasm)

4889. betaine aldehyde dehydratase (spontaneous)
   betainealdehydehydrate → Betaine aldehyde + H2O  (cytoplasm)

4890. betaine-aldehyde dehydrogenase (arm)
   Betaine aldehyde + H2O + NAD+ → pmet_BETALDHx  (cytoplasm)
   Genes: SCO4828 or SCO5657 or SCO5666

4891. betaine-aldehyde dehydrogenase (No1)
   pmet_BETALDHx + 2.5253e-05 prot_Q9K3J2 → Glycine betaine + 2 H+ + NADH  (cytoplasm)
   Genes: SCO4828

4892. betaine-aldehyde dehydrogenase (No2)
   pmet_BETALDHx + 2.5253e-05 prot_O86742 → Glycine betaine + 2 H+ + NADH  (cytoplasm)
   Genes: SCO5657

4893. betaine-aldehyde dehydrogenase (No3)
   2.5253e-05 prot_Q8CJQ9 + pmet_BETALDHx → Glycine betaine + 2 H+ + NADH  (cytoplasm)
   Genes: SCO5666

4894. betaine-aldehyde dehydrogenase (arm)
   Betaine aldehyde + H2O + NADP+ → pmet_BETALDHy  (cytoplasm)
   Genes: SCO4828 or SCO5657 or SCO5666

4895. betaine-aldehyde dehydrogenase (No1)
   2.5253e-05 prot_Q9K3J2 + pmet_BETALDHy → Glycine betaine + 2 H+ + NADPH  (cytoplasm)
   Genes: SCO4828

4896. betaine-aldehyde dehydrogenase (No2)
   2.5253e-05 prot_O86742 + pmet_BETALDHy → Glycine betaine + 2 H+ + NADPH  (cytoplasm)
   Genes: SCO5657

4897. betaine-aldehyde dehydrogenase (No3)
   2.5253e-05 prot_Q8CJQ9 + pmet_BETALDHy → Glycine betaine + 2 H+ + NADPH  (cytoplasm)
   Genes: SCO5666

4898. choline dehydrogenase (No2)
   4.8225e-07 prot_Q9RI47 + pmet_CHOLD → Betaine aldehyde + H+ + NADH  (cytoplasm)
   Genes: SCO0199

4899. choline dehydrogenase (No3)
   4.8225e-07 prot_Q9S247 + pmet_CHOLD → Betaine aldehyde + H+ + NADH  (cytoplasm)
   Genes: SCO1705

4900. choline dehydrogenase (No4)
   4.8225e-07 prot_Q7AKC8 + pmet_CHOLD → Betaine aldehyde + H+ + NADH  (cytoplasm)
   Genes: SCO7362

4901. Choline dehydrogenase (No1)
   Choline + FAD + 1.7156e-06 prot_Q9K3J1 → Betaine aldehyde + FADH2  (cytoplasm)
   Genes: SCO4829

4902. Glycerophosphodiester phosphodiesterase (Glycerophosphocholine) (No2)
   pmet_GPDDA1 + 8.4175e-05 prot_Q9RKX8 → Choline + Glycerol 3-phosphate + H+  (cytoplasm)
   Genes: SCO1419

4903. Glycerophosphodiester phosphodiesterase (Glycerophosphocholine) (No3)
   pmet_GPDDA1 + 8.4175e-05 prot_Q8CJI8 → Choline + Glycerol 3-phosphate + H+  (cytoplasm)
   Genes: SCO1565

4904. Glycerophosphodiester phosphodiesterase (Glycerophosphocholine) (No4)
   pmet_GPDDA1 + 8.4175e-05 prot_Q93JJ3 → Choline + Glycerol 3-phosphate + H+  (cytoplasm)
   Genes: SCO1968

4905. Glycerophosphodiester phosphodiesterase (Glycerophosphocholine) (No5)
   pmet_GPDDA1 + 8.4175e-05 prot_Q93J31 → Choline + Glycerol 3-phosphate + H+  (cytoplasm)
   Genes: SCO3976

4906. Glycerophosphodiester phosphodiesterase (Glycerophosphocholine) (No6)
   pmet_GPDDA1 + 8.4175e-05 prot_O86738 → Choline + Glycerol 3-phosphate + H+  (cytoplasm)
   Genes: SCO5661

4907. Glycerophosphodiester phosphodiesterase (Glycerophosphocholine) (No7)
   pmet_GPDDA1 + 8.4175e-05 prot_Q9F3C5 → Choline + Glycerol 3-phosphate + H+  (cytoplasm)
   Genes: SCO7550

4908. Glycerophosphodiester phosphodiesterase (Glycerophosphocholine) (arm)
   sn-Glycero-3-phosphocholine + H2O → pmet_GPDDA1e  (extracellular)
   Genes: SCO1090 or SCO1419 or SCO1565 or SCO1968 or SCO3976 or SCO5661 or SCO7550

4909. Glycerophosphodiester phosphodiesterase (Glycerophosphoethanolamine) (arm)
   sn-Glycero-3-phosphoethanolamine + H2O → pmet_GPDDA2  (cytoplasm)
   Genes: SCO1090 or SCO1419 or SCO1565 or SCO1968 or SCO3976 or SCO5661 or SCO7550

4910. Glycerophosphodiester phosphodiesterase (Glycerophosphoethanolamine) (No1)
   8.4175e-05 prot_Q9K3Q8 + pmet_GPDDA2 → Ethanolamine + Glycerol 3-phosphate + H+  (cytoplasm)
   Genes: SCO1090

4911. Glycerophosphodiester phosphodiesterase (Glycerophosphoethanolamine) (No2)
   8.4175e-05 prot_Q9RKX8 + pmet_GPDDA2 → Ethanolamine + Glycerol 3-phosphate + H+  (cytoplasm)
   Genes: SCO1419

4912. Glycerophosphodiester phosphodiesterase (Glycerophosphoethanolamine) (No3)
   8.4175e-05 prot_Q8CJI8 + pmet_GPDDA2 → Ethanolamine + Glycerol 3-phosphate + H+  (cytoplasm)
   Genes: SCO1565

4913. Glycerophosphodiester phosphodiesterase (Glycerophosphoethanolamine) (No4)
   8.4175e-05 prot_Q93JJ3 + pmet_GPDDA2 → Ethanolamine + Glycerol 3-phosphate + H+  (cytoplasm)
   Genes: SCO1968

4914. Glycerophosphodiester phosphodiesterase (Glycerophosphoethanolamine) (No5)
   8.4175e-05 prot_Q93J31 + pmet_GPDDA2 → Ethanolamine + Glycerol 3-phosphate + H+  (cytoplasm)
   Genes: SCO3976

4915. Glycerophosphodiester phosphodiesterase (Glycerophosphoethanolamine) (No6)
   8.4175e-05 prot_O86738 + pmet_GPDDA2 → Ethanolamine + Glycerol 3-phosphate + H+  (cytoplasm)
   Genes: SCO5661

4916. Glycerophosphodiester phosphodiesterase (Glycerophosphoethanolamine) (No7)
   8.4175e-05 prot_Q9F3C5 + pmet_GPDDA2 → Ethanolamine + Glycerol 3-phosphate + H+  (cytoplasm)
   Genes: SCO7550

4917. Glycerophosphodiester phosphodiesterase (Glycerophosphoethanolamine) (arm)
   sn-Glycero-3-phosphoethanolamine + H2O → pmet_GPDDA2e  (extracellular)
   Genes: SCO1090 or SCO1419 or SCO1565 or SCO1968 or SCO3976 or SCO5661 or SCO7550

4918. Glycerophosphodiester phosphodiesterase (Glycerophosphoserine) (arm)
   Glycerophosphoserine + H2O → pmet_GPDDA3  (cytoplasm)
   Genes: SCO1090 or SCO1419 or SCO3976 or SCO5661

4919. Glycerophosphodiester phosphodiesterase (Glycerophosphoserine) (No1)
   9.9206e-05 prot_Q9K3Q8 + pmet_GPDDA3 → Glycerol 3-phosphate + H+ + L-Serine  (cytoplasm)
   Genes: SCO1090

4920. Glycerophosphodiester phosphodiesterase (Glycerophosphoserine) (No2)
   9.9206e-05 prot_Q9RKX8 + pmet_GPDDA3 → Glycerol 3-phosphate + H+ + L-Serine  (cytoplasm)
   Genes: SCO1419

4921. Glycerophosphodiester phosphodiesterase (Glycerophosphoserine) (No3)
   9.9206e-05 prot_Q93J31 + pmet_GPDDA3 → Glycerol 3-phosphate + H+ + L-Serine  (cytoplasm)
   Genes: SCO3976

4922. Glycerophosphodiester phosphodiesterase (Glycerophosphoserine) (No4)
   9.9206e-05 prot_O86738 + pmet_GPDDA3 → Glycerol 3-phosphate + H+ + L-Serine  (cytoplasm)
   Genes: SCO5661

4923. Glycerophosphodiester phosphodiesterase (Glycerophosphoserine) (arm)
   Glycerophosphoserine + H2O → pmet_GPDDA3e  (extracellular)
   Genes: SCO1565 or SCO1968 or SCO7550

4924. Glycerophosphodiester phosphodiesterase (Glycerophosphoglycerol) (arm)
   Glycerophosphoglycerol + H2O → pmet_GPDDA4  (cytoplasm)
   Genes: SCO1090 or SCO1419 or SCO3976 or SCO5661

4925. Glycerophosphodiester phosphodiesterase (Glycerophosphoglycerol) (No1)
   8.4175e-05 prot_Q9K3Q8 + pmet_GPDDA4 → Glycerol 3-phosphate + Glycerol + H+  (cytoplasm)
   Genes: SCO1090

4926. Glycerophosphodiester phosphodiesterase (Glycerophosphoglycerol) (No2)
   8.4175e-05 prot_Q9RKX8 + pmet_GPDDA4 → Glycerol 3-phosphate + Glycerol + H+  (cytoplasm)
   Genes: SCO1419

4927. Glycerophosphodiester phosphodiesterase (Glycerophosphoglycerol) (No3)
   8.4175e-05 prot_Q93J31 + pmet_GPDDA4 → Glycerol 3-phosphate + Glycerol + H+  (cytoplasm)
   Genes: SCO3976

4928. Glycerophosphodiester phosphodiesterase (Glycerophosphoglycerol) (No4)
   8.4175e-05 prot_O86738 + pmet_GPDDA4 → Glycerol 3-phosphate + Glycerol + H+  (cytoplasm)
   Genes: SCO5661

4929. Glycerophosphodiester phosphodiesterase (Glycerophosphoglycerol) (arm)
   Glycerophosphoglycerol + H2O → pmet_GPDDA4e  (extracellular)
   Genes: SCO1565 or SCO1968 or SCO7550

4930. Glycerophosphodiester phosphodiesterase (Glycerophosphoinositol) (arm)
   sn-Glycero-3-phospho-1-inositol + H2O → pmet_GPDDA5  (cytoplasm)
   Genes: SCO1090 or SCO1419 or SCO3976 or SCO5661

4931. Glycerophosphodiester phosphodiesterase (Glycerophosphoinositol) (No1)
   8.4175e-05 prot_Q9K3Q8 + pmet_GPDDA5 → Glycerol 3-phosphate + H+ + myo-Inositol  (cytoplasm)
   Genes: SCO1090

4932. Glycerophosphodiester phosphodiesterase (Glycerophosphoinositol) (No2)
   8.4175e-05 prot_Q9RKX8 + pmet_GPDDA5 → Glycerol 3-phosphate + H+ + myo-Inositol  (cytoplasm)
   Genes: SCO1419

4933. Glycerophosphodiester phosphodiesterase (Glycerophosphoinositol) (No3)
   8.4175e-05 prot_Q93J31 + pmet_GPDDA5 → Glycerol 3-phosphate + H+ + myo-Inositol  (cytoplasm)
   Genes: SCO3976

4934. Glycerophosphodiester phosphodiesterase (Glycerophosphoinositol) (No4)
   8.4175e-05 prot_O86738 + pmet_GPDDA5 → Glycerol 3-phosphate + H+ + myo-Inositol  (cytoplasm)
   Genes: SCO5661

4935. Glycerophosphodiester phosphodiesterase (Glycerophosphoinositol) (arm)
   sn-Glycero-3-phospho-1-inositol + H2O → pmet_GPDDA5e  (extracellular)
   Genes: SCO1565 or SCO1968 or SCO7550

4936. GTP cyclohydrolase II (25drapp) (arm)
   GTP + 3 H2O → pmet_GTPCII2  (cytoplasm)
   Genes: SCO1441 or SCO2687 or SCO6655

4937. GTP cyclohydrolase II (25drapp) (No1)
   6.43e-07 prot_Q9EWJ8 + pmet_GTPCII2 → 2,5-Diamino-6-(ribosylamino)-4-(3H)-pyrimidinone 5'-phosphate + Formate + 2 H+ + Diphosphate  (cytoplasm)
   Genes: SCO1441

4938. diaminohydroxyphosphoribosylaminopryrimidine deaminase (25drapp) (No1)
   2,5-Diamino-6-(ribosylamino)-4-(3H)-pyrimidinone 5'-phosphate + H2O + H+ + 1.4854e-07 prot_Q9KYI4 → 5-Amino-6-(5'-phosphoribosylamino)uracil + Ammonium  (cytoplasm)
   Genes: SCO2688

4939. 5-amino-6-(5-phosphoribosylamino)uracil reductase (arm)
   5-Amino-6-(5'-phosphoribosylamino)uracil + H+ + NADPH → pmet_APRAUR  (cytoplasm)
   Genes: SCO2688 or SCO6058 or SCO4106

4940. 5-amino-6-(5-phosphoribosylamino)uracil reductase (No1)
   pmet_APRAUR + 1.4854e-07 prot_Q9KYI4 → 5-Amino-6-(5'-phosphoribitylamino)uracil + NADP+  (cytoplasm)
   Genes: SCO2688

4941. 5-amino-6-(5-phosphoribosylamino)uracil reductase (No2)
   pmet_APRAUR + 1.4854e-07 prot_Q9X825 → 5-Amino-6-(5'-phosphoribitylamino)uracil + NADP+  (cytoplasm)
   Genes: SCO6058

4942. 5-amino-6-(5-phosphoribosylamino)uracil reductase (No3)
   pmet_APRAUR + 1.4854e-07 prot_Q9RKM1 → 5-Amino-6-(5'-phosphoribitylamino)uracil + NADP+  (cytoplasm)
   Genes: SCO4106

4943. GTP cyclohydrolase II (25drapp) (No2)
   pmet_GTPCII2 + 6.43e-07 prot_Q9KYI5 → 2,5-Diamino-6-(ribosylamino)-4-(3H)-pyrimidinone 5'-phosphate + Formate + 2 H+ + Diphosphate  (cytoplasm)
   Genes: SCO2687

4944. GTP cyclohydrolase II (25drapp) (No3)
   pmet_GTPCII2 + 6.43e-07 prot_O88011 → 2,5-Diamino-6-(ribosylamino)-4-(3H)-pyrimidinone 5'-phosphate + Formate + 2 H+ + Diphosphate  (cytoplasm)
   Genes: SCO6655

4945. GTP diphosphokinase (arm)
   ATP + GTP → pmet_GTPDPK  (cytoplasm)
   Genes: SCO1513 or SCO5794

4946. GTP diphosphokinase (No1)
   2.1872e-06 prot_P52560 + pmet_GTPDPK → AMP + Guanosine 3'-diphosphate 5'-triphosphate + H+  (cytoplasm)
   Genes: SCO1513

4947. guanosine 3'-diphosphate 5'-triphosphate 3'-diphosphatase (arm)
   Guanosine 3'-diphosphate 5'-triphosphate + H2O → pmet_GDPTPDP  (cytoplasm)
   Genes: SCO1513 or SCO5794

4948. guanosine 3'-diphosphate 5'-triphosphate 3'-diphosphatase (No1)
   2.1872e-06 prot_P52560 + pmet_GDPTPDP → GTP + Diphosphate  (cytoplasm)
   Genes: SCO1513

4949. guanosine 3'-diphosphate 5'-triphosphate 3'-diphosphatase (No2)
   2.1872e-06 prot_O69970 + pmet_GDPTPDP → GTP + Diphosphate  (cytoplasm)
   Genes: SCO5794

4950. guanosine-5'-triphosphate,3'-diphosphate diphosphatase (arm)
   Guanosine 3'-diphosphate 5'-triphosphate + H2O → pmet_GTPDPDP  (cytoplasm)
   Genes: SCO3093 or SCO3348

4951. guanosine-5'-triphosphate,3'-diphosphate diphosphatase (No1)
   pmet_GTPDPDP + 2.7233e-05 prot_Q9F2Q6 → H+ + Phosphate + Guanosine 3',5'-bis(diphosphate)  (cytoplasm)
   Genes: SCO3093

4952. guanosine-5'-triphosphate,3'-diphosphate diphosphatase (No2)
   pmet_GTPDPDP + 2.7233e-05 prot_Q9X8H1 → H+ + Phosphate + Guanosine 3',5'-bis(diphosphate)  (cytoplasm)
   Genes: SCO3348

4953. GTP diphosphokinase (No2)
   2.1872e-06 prot_O69970 + pmet_GTPDPK → AMP + Guanosine 3'-diphosphate 5'-triphosphate + H+  (cytoplasm)
   Genes: SCO5794

4954. HCO3 equilibration reaction (arm)
   CO2 + H2O → pmet_HCO3E  (cytoplasm)
   Genes: SCO2093 or SCO3562 or SCO3721 or SCO6055

4955. HCO3 equilibration reaction (No1)
   pmet_HCO3E + 6.4599e-10 prot_Q9S2W3 → H+ + Bicarbonate  (cytoplasm)
   Genes: SCO2093

4956. HCO3 equilibration reaction (No2)
   pmet_HCO3E + 6.4599e-10 prot_Q9X927 → H+ + Bicarbonate  (cytoplasm)
   Genes: SCO3562

4957. HCO3 equilibration reaction (No3)
   pmet_HCO3E + 6.4599e-10 prot_Q9X903 → H+ + Bicarbonate  (cytoplasm)
   Genes: SCO3721

4958. HCO3 equilibration reaction (No4)
   pmet_HCO3E + 6.4599e-10 prot_Q9X822 → H+ + Bicarbonate  (cytoplasm)
   Genes: SCO6055

4959. 2-hydroxymuconate 6-semialdehyde dehydrogenase;2-hydroxymuconate-6-semialdehyde dehydrogenase;2-hydroxymuconate semialdehyde dehydrogenase (arm)
   (2Z,4E)-2-hydroxy-6-oxohexa-2,4-dienoate + H2O + NAD+ → pmet_HMSD  (cytoplasm)
   Genes: SCO4913 or SCO5666 or SCO7139

4960. 2-hydroxymuconate 6-semialdehyde dehydrogenase;2-hydroxymuconate-6-semialdehyde dehydrogenase;2-hydroxymuconate semialdehyde dehydrogenase (No1)
   1.1574e-06 prot_Q9AD84 + pmet_HMSD → (2Z,4E)-2-hydroxyhexa-2,4-dienedioate + 2 H+ + NADH  (cytoplasm)
   Genes: SCO4913

4961. 2-hydroxymuconate 6-semialdehyde dehydrogenase;2-hydroxymuconate-6-semialdehyde dehydrogenase;2-hydroxymuconate semialdehyde dehydrogenase (No2)
   1.0064e-06 prot_Q8CJQ9 + pmet_HMSD → (2Z,4E)-2-hydroxyhexa-2,4-dienedioate + 2 H+ + NADH  (cytoplasm)
   Genes: SCO5666

4962. 2-hydroxymuconate 6-semialdehyde dehydrogenase;2-hydroxymuconate-6-semialdehyde dehydrogenase;2-hydroxymuconate semialdehyde dehydrogenase (No3)
   1.0064e-06 prot_Q8CJK9 + pmet_HMSD → (2Z,4E)-2-hydroxyhexa-2,4-dienedioate + 2 H+ + NADH  (cytoplasm)
   Genes: SCO7139